Unassigned in Escherichia coli str. K-12 substr. MG1655
Subsystem of glycaerobicNH4 (SBRG/MetPath), a genome-scale metabolic model of Escherichia coli str. K-12 substr. MG1655. It holds 27 reactions and 34 genes.

1. Aconitate isomerase (spontaneous), EC 5.3.3.7
   Trans-Aconitate <=> Cis-Aconitate  (cytosol)
   Genes: none (spontaneous)

2. Trans-aconitate methyltransferase, EC 2.1.1.144
   Trans-Aconitate + S-Adenosyl-L-methionine => E-3-carboxy-2-pentenedioate 6-methyl ester + S-Adenosyl-L-homocysteine  (cytosol)
   Genes: tam [b1519]

3. Apolipoprotein N-acyltransferase (phosphatidylethanolamine, periplasm)
   Applipoprotein + Phosphatidylethanolamine (dihexadecanoyl, n-C16:0) => 2-Acyl-sn-glycero-3-phosphoethanolamine (n-C16:0) + Lipoprotein  (periplasm)
   Genes: lnt [b0657] and lpp [b1677]

4. Apolipoprotein N-acyltransferase (phosphatidylglycerol, periplasm)
   Applipoprotein + Phosphatidylglycerol (dihexadecanoyl, n-C16:0) => 2-Acyl-sn-glycero-3-phosphoglycerol (n-C16:0) + Lipoprotein  (periplasm)
   Genes: lnt [b0657] and lpp [b1677]

5. ATP maintenance requirement, EC 3.6.1.15, 3.6.1.3, 3.6.1.5
   ATP + H2O => ADP + H+ + Phosphate  (cytosol)

6. Catalase, EC 1.11.1.21, 1.11.1.6
   2 Hydrogen peroxide => 2 H2O + O2  (cytosol)
   Genes: katE [b1732] or katG [b3942] Closed in the default model.

7. Carbamate kinase, EC 2.7.2.2
   ATP + CO2 + Ammonium <=> ADP + Carbamoyl phosphate + 2 H+  (cytosol)
   Genes: ybcF [b0521] or yahI [b0323] or yqeA [b2874]

8. Choline dehydrogenase, EC 1.1.1, 1.1.1.1
   Choline + NAD+ => Betaine aldehyde + H+ + NADH  (cytosol)
   Genes: betA [b0311]

9. Betaine-aldehyde dehydrogenase, EC 1.2.1.8
   Betaine aldehyde + H2O + NAD+ => Glycine betaine + 2 H+ + NADH  (cytosol)
   Genes: betB [b0312]

10. Betaine-aldehyde dehydrogenase, EC 1.2.1.8
   Betaine aldehyde + H2O + NADP+ => Glycine betaine + 2 H+ + NADPH  (cytosol)
   Genes: betB [b0312]

11. Cyanide sulfurtransferase, EC 2.8.1.1
   Hydrogen cyanide + Thiosulfate => H+ + Sulfite + Thiocyanate  (cytosol)
   Genes: glpE [b3425]

12. DsbA protein reoxidation reaction (aerobic)
   Ubiquinone-8 [cytosol] + Periplasmic protein disulfide isomerase I (reduced) [periplasm] => Ubiquinol-8 [cytosol] + Periplasmic protein disulfide isomerase I (oxidized) [periplasm]
   Genes: dsbA [b3860] and dsbB [b1185]

13. DsbA protein reoxidation reaction (anaerobic)
   Menaquinone 8 [cytosol] + Periplasmic protein disulfide isomerase I (reduced) [periplasm] => Menaquinol 8 [cytosol] + Periplasmic protein disulfide isomerase I (oxidized) [periplasm]
   Genes: dsbA [b3860] and dsbB [b1185]

14. DsbC:glutathione thiotransferase
   Protein disulfide isomerase II (oxidized) + 2 Reduced glutathione => Protein disulfide isomerase II (reduced) + Oxidized glutathione  (periplasm)
   Genes: dsbC [b2893]

15. DsbD reductase
   Fused thiol:disulfide interchange protein (oxidized) + Reduced thioredoxin => Fused thiol:disulfide interchange protein (reduced) + Oxidized thioredoxin  (cytosol)
   Genes: (dsbD [b4136] and trxC [b2582]) or (dsbD [b4136] and trxA [b3781])

16. DsbG:glutathione thiotransferase
   Periplasmic disulfide isomerase/thiol-disulphide oxidase (oxidized) + 2 Reduced glutathione => Periplasmic disulfide isomerase/thiol-disulphide oxidase (reduced) + Oxidized glutathione  (periplasm)
   Genes: dsbG [b0604]

17. Flavodoxin reductase (NADPH)
   2 Flavodoxin semi oxidized + NADPH => 2 Flavodoxin reduced + H+ + NADP+  (cytosol)
   Genes: (fldA [b0684] and fpr [b3924]) or (fldB [b2895] and fpr [b3924])

18. Glutaredoxin reductase, EC 1.8.4.2
   Glutaredoxin (oxidized) + 2 Reduced glutathione => Glutaredoxin (reduced) + Oxidized glutathione  (cytosol)
   Genes: grxB [b1064] or grxC [b3610] or grxD [b1654] or grxA [b0849]

19. Glutathione peridoxase, EC 1.11.1.9
   2 Reduced glutathione + Hydrogen peroxide => Oxidized glutathione + 2 H2O  (cytosol)
   Genes: btuE [b1710]

20. HCO3 equilibration reaction, EC 4.2.1.1
   CO2 + H2O <=> H+ + Bicarbonate  (cytosol)
   Genes: can [b0126] or cynT [b0339]

21. Oxamate transcarbamoylase, EC 2.1.3.5
   Oxalureate + Phosphate => Carbamoyl phosphate + Oxamate  (cytosol)

22. Phosphonate hydrogenase (periplasm)
   H2O + Phosphonate => H2 + Phosphate  (periplasm)
   Genes: phoA [b0383]

23. Selenophosphate synthase, EC 2.7.9.3
   ATP + H2O + Selenide => AMP + Phosphate + Selenophosphate  (cytosol)
   Genes: selD [b1764]

24. Superoxide dismutase, EC 1.15.1.1
   2 H+ + 2 Superoxide anion => Hydrogen peroxide + O2  (cytosol)
   Genes: sodA [b3908] or sodB [b1656] Closed in the default model.

25. Superoxide dismutase, EC 1.15.1.1
   2 H+ + 2 Superoxide anion => Hydrogen peroxide + O2  (periplasm)
   Genes: sodC [b1646] Closed in the default model.

26. Hydrogen peroxide reductase (thioredoxin), EC 1.11.1.15, 1.11.1.16
   Hydrogen peroxide + Reduced thioredoxin => 2 H2O + Oxidized thioredoxin  (cytosol)
   Genes: (bcp [b2480] and trxA [b3781]) or (bcp [b2480] and trxC [b2582]) or btuE [b1710]

27. Uricase, EC 1.7.3.3
   2 H2O + O2 + Urate => Allantoin + CO2 + Hydrogen peroxide  (cytosol)

Genes: tam, lnt, lpp, betB, katE, katG, ybcF, yahI, yqeA, betA, glpE, dsbA, dsbB, dsbC, dsbD, trxC, trxA, dsbG, fldA, fpr, fldB, grxB, grxC, grxD, grxA, btuE, can, cynT, phoA, selD, sodA, sodB, sodC, bcp